1,4-dihydroxy-6-naphthoate biosynthesis II in Streptomyces albus J1074
Subsystem of META-1 (Salb-GEM), a genome-scale metabolic model of Streptomyces albus J1074. It holds 3 reactions and 3 genes.

reaction | equation | compartment | EC | gene rule | PMID
RXN-12345: chorismate dehydratase | chorismate => 3-[(1-carboxyvinyl)oxy]benzoate + H2O | system | 4.2.1.151 | AGI89924.1 | 21489995
RXN-15264: aminodeoxyfutalosine synthase | 3-[(1-carboxyvinyl)oxy]benzoate + S-Adenosyl-L-methionine + H2O => 6-amino-6-deoxyfutalosine + hydrogencarbonate + L-methionine + H+ | system | 2.5.1.120 | AGI89908.1 | 21489995
RXN-10620: dehypoxanthinylfutalosine cyclase | dehypoxanthine futalosine + S-Adenosyl-L-methionine => 5'-deoxyadenosine + cyclic dehypoxanthine futalosine + L-methionine + H+ | system | 1.21.98.1 | AGI89963.1 | 19420717

Genes: AGI89908.1, AGI89924.1, AGI89963.1